# Cardiolipin Biosynthesis CL(18:2(9Z,12Z)/22:6(4Z,7Z,10Z,13Z,16Z,19Z)/14:0/22:6(4Z,7Z,10Z,13Z,16Z,19Z)) (SMP0255734)

Organism: Homo sapiens
Category: Metabolite Pathway / Metabolic

## Description
Cardiolipin (CL) is an important component of the inner mitochondrial membrane where it constitutes about 20% of the total lipid composition. It is essential for the optimal function of numerous enzymes that are involved in mitochondrial energy metabolism (Wikipedia). Cardiolipin biosynthesis occurs mainly in the mitochondria, but there also exists an alternative synthesis route for CDP-diacylglycerol that takes place in the endoplasmic reticulum. This second route may supplement this pathway. All membrane-localized enzymes are coloured dark green in the image. First, dihydroxyacetone phosphate (or glycerone phosphate) from glycolysis is used by the cytosolic enzyme glycerol-3-phosphate dehydrogenase [NAD(+)] to synthesize sn-glycerol 3-phosphate. Second, the mitochondrial outer membrane enzyme glycerol-3-phosphate acyltransferase esterifies an acyl-group to the sn-1 position of sn-glycerol 3-phosphate to form 1-acyl-sn-glycerol 3-phosphate (lysophosphatidic acid or LPA). Third, the enzyme 1-acyl-sn-glycerol-3-phosphate acyltransferase converts LPA into phosphatidic acid (PA or 1,2-diacyl-sn-glycerol 3-phosphate) by esterifying an acyl-group to the sn-2 position of the glycerol backbone. PA is then transferred to the inner mitochondrial membrane to continue cardiolipin synthesis. Fourth, magnesium-dependent phosphatidate cytidylyltransferase catalyzes the conversion of PA into CDP-diacylglycerol. Fifth, CDP-diacylglycerol--glycerol-3-phosphate 3-phosphatidyltransferase synthesizes phosphatidylglycerophosphate (PGP). Sixth, phosphatidylglycerophosphatase and protein-tyrosine phosphatase dephosphorylates PGP to form phosphatidylglycerol (PG). Last, cardiolipin synthase catalyzes the synthesis of cardiolipin by transferring a phosphatidyl group from a second CDP-diacylglycerol to PG. It requires a divalent metal cation cofactor.

## Proteins
Glycerol-3-phosphate dehydrogenase [NAD(+)], cytoplasmic (GPD1, P21695); 1-Acyl-sn-glycerol-3-phosphate acyltransferase epsilon (AGPAT5, Q9NUQ2); Phosphatidate cytidylyltransferase 2 (CDS2, O95674); CDP-diacylglycerol--glycerol-3-phosphate 3-phosphatidyltransferase, mitochondrial (PGS1, Q32NB8); Phosphatidylglycerophosphatase and protein-tyrosine phosphatase 1 (PTPMT1, Q8WUK0); Cardiolipin synthase (CRLS1, Q9UJA2); Glycerol-3-phosphate acyltransferase

## Genes in the diagram
GPAM

## Metabolites
CDP-DG(18:2(9Z,12Z)/22:6(4Z,7Z,10Z,13Z,16Z,19Z)); Coenzyme A; Cytidine monophosphate; Cytidine triphosphate; Dihydroxyacetone phosphate; Docosahexaenoyl-CoA; Glycerol 3-phosphate; Hydrogen Ion; Linoleoyl-CoA; LysoPA(18:2(9Z,12Z)/0:0); NAD; NADH; PA(18:2(9Z,12Z)/22:6(4Z,7Z,10Z,13Z,16Z,19Z)); PG(16:0/16:0); PGP(18:2(9Z,12Z)/22:6(4Z,7Z,10Z,13Z,16Z,19Z)); Phosphate; Pyrophosphate; Water

## Reactions among these elements
1. Dihydroxyacetone phosphate + NADH => Glycerol 3-phosphate + NAD; catalyst: Glycerol-3-phosphate dehydrogenase [NAD(+)], cytoplasmic (GPD1)
2. Linoleoyl-CoA + Glycerol 3-phosphate => Coenzyme A + LysoPA(18:2(9Z,12Z)/0:0); catalyst: Glycerol-3-phosphate acyltransferase (GPAM), glycerol-3-phosphate acyltransferase
3. LysoPA(18:2(9Z,12Z)/0:0) + Docosahexaenoyl-CoA => PA(18:2(9Z,12Z)/22:6(4Z,7Z,10Z,13Z,16Z,19Z)) + Coenzyme A; catalyst: 1-Acyl-sn-glycerol-3-phosphate acyltransferase epsilon (AGPAT5)
4. Cytidine triphosphate + PA(18:2(9Z,12Z)/22:6(4Z,7Z,10Z,13Z,16Z,19Z)) => Pyrophosphate + CDP-DG(18:2(9Z,12Z)/22:6(4Z,7Z,10Z,13Z,16Z,19Z)); catalyst: Phosphatidate cytidylyltransferase 2 (CDS2)
5. CDP-DG(18:2(9Z,12Z)/22:6(4Z,7Z,10Z,13Z,16Z,19Z)) + Glycerol 3-phosphate => PGP(18:2(9Z,12Z)/22:6(4Z,7Z,10Z,13Z,16Z,19Z)) + Cytidine monophosphate; catalyst: CDP-diacylglycerol--glycerol-3-phosphate 3-phosphatidyltransferase, mitochondrial (PGS1)

## References
PMID 16678169, PMID 21173190, PMID 22409430, PMID 16460752, PMID 24549054, PMID 7772607, PMID 14702039, PMID 17974005